Pathway: Taurine and hypotaurine metabolism - Lysobacter enzymogenes C3
KEGG pathway lez00430
Organism: Lysobacter enzymogenes C3 (Prokaryotes > Bacteria > other Gammaproteobacteria > Lysobacter)
Projected from a reference pathway through KEGG orthologs, so not all of it need apply to this organism.
Class: Metabolism > Metabolism of other amino acids

## Reactions
- 2-Oxoglutarate + Taurine => L-Glutamate + Sulfoacetaldehyde. Taurine + 2-Oxoglutarate <=> Sulfoacetaldehyde + L-Glutamate (R01684, EC 2.6.1.55). Catalysed by taurine---2-oxoglutarate transaminase: GLE_0563.
- L-Glutamate => 2-Oxoglutarate. L-Glutamate + NAD+ + H2O <=> 2-Oxoglutarate + Ammonia + NADH + H+ (R00243, EC 1.4.1.2). Catalysed by glutamate dehydrogenase: GLE_2691.
- Taurine => 5-L-Glutamyl-taurine. (5-L-Glutamyl)-peptide + Taurine <=> Peptide + 5-L-Glutamyl-taurine (R01687, EC 2.3.2.2). Catalysed by gamma-glutamyltranspeptidase / glutathione hydrolase: ggt (GLE_3529), ggt (GLE_5169).
- L-Alanine <=> Pyruvate. L-Alanine + NAD+ + H2O <=> Pyruvate + Ammonia + NADH + H+ (R00396, EC 1.4.1.1). Catalysed by alanine dehydrogenase: ald (GLE_2317).
